D-galactose degradation I (Leloir pathway) in Serinicoccus marinus
Subsystem of Serinicoccus-marinus (paromita98/RECONSTRUCTION-OF-GENOME-SCALE-METABOLIC-MODEL), a genome-scale metabolic model of Serinicoccus marinus. It holds 10 reactions and 4 genes.

reaction | equation | compartment | EC | gene rule | PMID
rxn00214_c0: UDPglucose 4-epimerase | UDP-glucose <-> UDP-galactose | cytosol | 5.1.3.2 | NZ_CP043808_1_221181_220168 | -
rxn00295_c0: UDP-N-acetyl-D-glucosamine 4-epimerase | UDP-N-acetylglucosamine <-> UDP-N-acetyl-D-galactosamine | cytosol | 5.1.3.7 | NZ_CP043808_1_221181_220174 | -
rxn00704_c0: alpha-D-Glucose 1-phosphate 1,6-phosphomutase | Glucose-1-phosphate <-> D-glucose-6-phosphate | cytosol | 5.4.2.2, 2.7.5.1 | NZ_CP043808_1_2279645_2281066 or NZ_CP043808_1_888447_889832 | -
rxn00778_c0: D-Ribose 1,5-phosphomutase | Ribose 1-phosphate <-> ribose-5-phosphate | cytosol | 5.4.2.2, 2.7.5.1 | NZ_CP043808_1_2279645_2281066 or NZ_CP043808_1_888447_889832 | -
rxn01171_c0: D-glucose 1-epimerase | D-Glucose <-> beta-D-Glucose | cytosol | 5.1.3.3 | - | -
rxn02138_c0: dTDPglucose 4-epimerase | dTDPglucose <-> dTDP-galactose | cytosol | 5.1.3.2 | NZ_CP043808_1_221181_220168 | -
rxn02379_c0: alpha-D-Hexose 1-phosphate 1,6-phosphomutase | alpha-D-Hexose 1-phosphate <-> alpha-D-Hexose 6-phosphate | cytosol | 5.4.2.2, 2.7.5.1 | NZ_CP043808_1_2279645_2281066 or NZ_CP043808_1_888447_889832 | -
rxn08582_c0: aldose-1-epimerase | beta D-Galactose <-> Galactose | cytosol | 5.1.3.3 | - | -
rxn12204_c0: alpha-D-glucose 1,6-phosphomutase | Glucose-1-phosphate <-> beta-D-Glucose 6-phosphate | cytosol | 5.4.2.2, 2.7.5.1 | NZ_CP043808_1_2279645_2281066 or NZ_CP043808_1_888447_889832 | -
rxn15115_c0: D-Ribose 1,5-phosphomutase | Ribose 1-phosphate <-> alpha-D-Ribose 5-phosphate | cytosol | 5.4.2.2, 2.7.5.1 | NZ_CP043808_1_2279645_2281066 or NZ_CP043808_1_888447_889832 | -